Pichia pastoris (Schwebus/DTU_Biobuilders_2021): Propanoate metabolism
Organism: Komagataella pastoris
4 reactions and 2 genes.

1. propanoyl-CoA:oxaloacetate C-propanoyltransferase
   CoA_C21H36N7O16P3S + 2-Methylcitrate_C7H10O7 ⇌ Oxaloacetate_C4H4O5 + H2O_H2O + Propanoyl-CoA_C24H40N7O17P3S  (mitochondrion)
   Genes: PAS_chr1-1_0475

2. (2S,3R)-3-Hydroxybutane-1,2,3-tricarboxylate hydro-lyase
   (2S,3R)-3-Hydroxybutane-1,2,3-tricarboxylate_C7H10O7 ⇌ H2O_H2O + (Z)-But-2-ene-1,2,3-tricarboxylate_C7H8O6  (mitochondrion)

3. (2S,3R)-3-hydroxybutane-1,2,3-tricarboxylate pyruvate-lyase
   (2S,3R)-3-Hydroxybutane-1,2,3-tricarboxylate_C7H10O7 ⇌ Pyruvate_C3H4O3 + Succinate_C4H6O4  (mitochondrion)

4. 2-Hydroxybutane-1,2,3-tricarboxylate hydro-lyase
   2-Methylcitrate_C7H10O7 → H2O_H2O + (Z)-But-2-ene-1,2,3-tricarboxylate_C7H8O6  (mitochondrion)
   Genes: PAS_chr3_0510

Genes: PAS_chr1-1_0475, PAS_chr3_0510